Sphingoglycolipid metabolism in Saccharomyces cerevisiae S288C
Subsystem of Model Exported from COBRA Toolbox (hongzhonglu/yeast_GEM_multi_omics_analysis), a genome-scale metabolic model of Saccharomyces cerevisiae S288C. It holds 14 reactions and 6 genes.

- GDP-alpha-D-mannose + inositol-P-ceramide B' (C24) => GDP + H+ + mannosylinositol phosphorylceramide B' (C24) in the cytoplasm. MIPC synthase, encoded by (CSG2 and CSH1) or (CSG2 and SUR1). model.S(604,599) curated (PR #222)
- GDP-alpha-D-mannose + inositol-P-ceramide B' (C26) => GDP + H+ + mannosylinositol phosphorylceramide B' (C26) in the cytoplasm. MIPC synthase, encoded by (CSG2 and CSH1) or (CSG2 and SUR1). model.S(604,600) curated (PR #222)
- GDP-alpha-D-mannose + inositol-P-ceramide B (C24) => GDP + H+ + mannosylinositol phosphorylceramide B (C24) in the cytoplasm. MIPC synthase, encoded by (CSG2 and CSH1) or (CSG2 and SUR1). model.S(604,601) curated (PR #222)
- GDP-alpha-D-mannose + inositol-P-ceramide B (C26) => GDP + H+ + mannosylinositol phosphorylceramide B (C26) in the cytoplasm. MIPC synthase, encoded by (CSG2 and CSH1) or (CSG2 and SUR1). model.S(604,602) curated (PR #222)
- GDP-alpha-D-mannose + inositol-P-ceramide C (C24) => GDP + H+ + mannosylinositol phosphorylceramide C (C24) in the cytoplasm. MIPC synthase, encoded by (CSG2 and CSH1) or (CSG2 and SUR1). model.S(604,603) curated (PR #222)
- GDP-alpha-D-mannose + inositol-P-ceramide C (C26) => GDP + H+ + mannosylinositol phosphorylceramide C (C26) in the cytoplasm. MIPC synthase, encoded by (CSG2 and CSH1) or (CSG2 and SUR1). model.S(604,604) curated (PR #222)
- GDP-alpha-D-mannose + inositol-P-ceramide D (C24) => GDP + H+ + mannosylinositol phosphorylceramide D (C24) in the cytoplasm. MIPC synthase, encoded by (CSG2 and CSH1) or (CSG2 and SUR1). model.S(604,605) curated (PR #222)
- GDP-alpha-D-mannose + inositol-P-ceramide D (C26) => GDP + H+ + mannosylinositol phosphorylceramide D (C26) in the cytoplasm. MIPC synthase, encoded by (CSG2 and CSH1) or (CSG2 and SUR1). model.S(604,606) curated (PR #222)
- ceramide-1 (C24) + 1-phosphatidyl-1D-myo-inositol (1-18:1, 2-16:1) => inositol-P-ceramide A (C24) + diglyceride (1-18:1, 2-16:1) in the cytoplasm. IPC synthase (PI (1-18:1, 2-16:1) ceramide-1 (C24)), encoded by KEI1 and AUR1.
- GDP-alpha-D-mannose + inositol-P-ceramide A (C24) => GDP + H+ + mannosylinositol phosphorylceramide A (C24) in the cytoplasm. MIPC synthase, encoded by (CSG2 and CSH1) or (CSG2 and SUR1). model.S(604,597) curated (PR #222)
- ceramide-1 (C24) + 1-phosphatidyl-1D-myo-inositol (1-16:1, 2-18:1) => inositol-P-ceramide A (C24) + diglyceride (1-16:1, 2-18:1) in the cytoplasm. IPC synthase (PI (1-16:1, 2-18:1) ceramide-1 (C24)), encoded by KEI1 and AUR1.
- ceramide-1 (C26) + 1-phosphatidyl-1D-myo-inositol (1-18:1, 2-18:1) => inositol-P-ceramide A (C26) + diglyceride (1-18:1, 2-18:1) in the cytoplasm. IPC synthase (PI (1-18:1, 2-18:1) ceramide-1 (C26)), encoded by KEI1 and AUR1.
- GDP-alpha-D-mannose + inositol-P-ceramide A (C26) => GDP + H+ + mannosylinositol phosphorylceramide A (C26) in the cytoplasm. MIPC synthase, encoded by (CSG2 and CSH1) or (CSG2 and SUR1). model.S(604,598) curated (PR #222)
- mannosylinositol phosphorylceramide A (C26) + 1-phosphatidyl-1D-myo-inositol (1-18:1, 2-18:1) => inositol phosphomannosylinositol phosphoceramide A (C26) + diglyceride (1-18:1, 2-18:1) in the cytoplasm. inositolphosphotransferase (PI (1-18:1, 2-18:1) MIPC-A (C26)), encoded by IPT1.